EMBL GEMs Lactobacillus parabuchneri FAM21731: Nucleotide Metabolism
Organism: Lactobacillus parabuchneri FAM21731
5 reactions and 3 genes.
The model file names no subsystems; reactions are grouped by the subsystem or pathway that their identifiers have in BiGG, VMH, KEGG or MetaCyc, so a group may be only a fragment of its pathway.

- AMP + Inorganic triphosphate ⇌ ADP + Diphosphate in the cytosol. Adenylate kinase (Inorganic triphosphate) (EC 2.7.4.3), encoded by WP_057911028.1.
- CMP + H+ + H2O → Ammonium + UMP in the cytosol. CMP deaminase (EC 3.5.4.12), encoded by ILQ00_RS00835.
- ATP + Ammonium + UTP → ADP + CTP + 2 H+ + Phosphate in the cytosol. CTP synthase  NH3 (EC 6.3.4.2), encoded by ILQ00_RS08770.
- NADP+ → NMN + 3',5'-cyclic adenosine monophosphate-2'-phosphate in the cytosol. Nicotinamide adenine dinucleotide phosphate cyclase, no gene assigned.
- H2O + 3',5'-cyclic adenosine monophosphate-2'-phosphate → CAMP + H+ + Phosphate in the cytosol. 3',5'-cyclic adenylate-2'-phosphate 2'-phosphatase, no gene assigned.

Genes: WP_057911028.1, ILQ00_RS00835, ILQ00_RS08770